One subsystem of AGORA2 Campylobacter jejuni subsp jejuni 6399, a genome-scale metabolic model of Campylobacter jejuni subsp jejuni 6399, version 2.01: 3 reactions and 6 genes.

1. Acetyl Coenzyme A Acp Transacylase, EC 2.3.1.38
   acyl carrier protein + Acetyl-CoA <-> Acetyl-ACP + CoA  (cytosol)
   Genes: (CJMHH3_RS03825 or CJMHH3_RS07545) and CJMHH3_RS04655
   MetaNetX MNXR35617

2. (3S)-3-Hydroxyacyl-CoA:NAD+ oxidoreductase
   (S)-3-Hydroxyacyl-CoA + NAD+ <-> 3-Oxoacyl-CoA + H+ + NADH  (cytosol)
   Genes: WP_002788892.1

3. Palmitoyl-CoA:retinol O-acyltransferase
   O2 + Palmitoyl-CoA (n-C16:0CoA) + All-trans-Retinol -> Retinyl Palmitate + CoA + H2O  (cytosol)
   Genes: WP_019108691.1 or CJMHH3_RS06210

Genes: CJMHH3_RS03825, CJMHH3_RS07545, CJMHH3_RS04655, WP_002788892.1, WP_019108691.1, CJMHH3_RS06210

Subsystem: Fatty acid oxidation